One subsystem of Lactobacillus crispatus DSM 20584 = JCM 1185 (Tjmoutinho/Lactobacillus), a genome-scale metabolic model of Lactobacillus crispatus DSM 20584 = JCM 1185 = ATCC 33820: 3 reactions and 3 genes.
The model file names no subsystems; reactions are grouped by the subsystem or pathway that their identifiers have in BiGG, VMH, KEGG or MetaCyc, so a group may be only a fragment of its pathway.

- L-Glutamate <=> D-Glutamate in the cytosol. glutamate racemase (EC 5.1.1.3), encoded by 1423736_._4_._peg_._1979 or 1423736_._4_._peg_._608.
- ATP + D-Glutamate + UDP-N-acetylmuramoyl-L-alanine => ADP + Phosphate + H+ + UDP-N-acetylmuramoyl-L-alanyl-D-glutamate in the cytosol. UDP-N-acetylmuramoyl-L-alanine:D-glutamate ligase(ADP-forming) (EC 6.3.2.9), encoded by 1423736_._4_._peg_._1615.
- ATP + L-Alanine + UDP-MurNAc => ADP + Phosphate + H+ + UDP-N-acetylmuramoyl-L-alanine in the cytosol. UDP-N-acetylmuramate:L-alanine ligase (ADP-forming) (EC 6.3.2.8), no gene assigned.

Subsystem: D-Glutamine and D-glutamate metabolism